One subsystem of AGORA2 Bacteroides ovatus CL02T12C04, a genome-scale metabolic model of Bacteroides ovatus CL02T12C04, version 2.01: 12 reactions and 19 genes.

1. 4-amino-5-hydroxymethyl-2-methylpyrimidine synthetase
   5-amino-1-(5-phospho-D-ribosyl)imidazole + H2O => 4-Amino-5-hydroxymethyl-2-methylpyrimidine + glycolaldehyde + 0.5 O2 + phosphate  (cytosol)
   Genes: HMPREF1069_RS01610

2. hydroxymethylpyrimidine kinase (ATP), EC 2.7.1.49
   4-Amino-5-hydroxymethyl-2-methylpyrimidine + ATP => 4-Amino-2-methyl-5-phosphomethylpyrimidine + ADP + H+  (cytosol)
   Genes: HMPREF1069_RS02665

3. phosphomethylpyrimidine kinase, EC 2.7.4.7
   4-Amino-2-methyl-5-phosphomethylpyrimidine + ATP => 2-Methyl-4-amino-5-hydroxymethylpyrimidine diphosphate + ADP  (cytosol)
   Genes: 997885.3.548_18.peg

4. thiamine-phosphate diphosphorylase, EC 2.5.1.3
   2-Methyl-4-amino-5-hydroxymethylpyrimidine diphosphate + 4-Methyl-5-(2-phosphoethyl)-thiazole + H+ => Diphosphate + Thiamin monophosphate  (cytosol)
   Genes: HMPREF1069_RS01620

5. thiamine-phosphate kinase, EC 2.7.4.16
   ATP + Thiamin monophosphate => ADP + Thiamine diphosphate  (cytosol)
   Genes: HMPREF1069_RS31195

6. Thiamine-phosphate diphosphorylase
   2-Methyl-4-amino-5-hydroxymethylpyrimidine diphosphate + 4-Methyl-5-[2-(phosphonooxy)ethyl]-1,3-thiazole-2-carboxylate + 2 H+ <=> CO2 + Diphosphate + Thiamin monophosphate  (cytosol)
   Genes: 997885.3.336_5.peg

7. 4-amino-2-methyl-5-phosphomethylpyrimidine synthetase
   5-amino-1-(5-phospho-D-ribosyl)imidazole + H2O + NAD+ => 4-Amino-2-methyl-5-phosphomethylpyrimidine + 2 Formate + 3 H+ + NADH  (cytosol)

8. 4-amino-2-methyl-5-phosphomethylpyrimidine synthetase
   5-amino-1-(5-phospho-D-ribosyl)imidazole + S-Adenosyl-L-methionine => 4-Amino-2-methyl-5-phosphomethylpyrimidine + carbon monoxide + 5-Deoxyadenosine + Formate + 2 H+ + L-methionine  (cytosol)
   Genes: 997885.3.334_16.peg

9. Thiazole synthase
   1-deoxy-D-xylulose 5-phosphate + Iminoglycine + Thiocarboxy-[ThiS protein] <=> 2-[(2R,5Z)-2-Carboxy-4-methylthiazol-5(2H)-ylidene]ethyl phosphate + 2 H2O + H+ + [ThiS protein]  (cytosol)
   Genes: 997885.3.335.peg

10. thiazole phosphate synthesis
   ATP + L-cysteine + 1-deoxy-D-xylulose 5-phosphate + L-tyrosine => 4-Hydroxy-benzyl alcohol + 4-Methyl-5-(2-phosphoethyl)-thiazole + L-alanine + AMP + CO2 + H2O + H+ + Diphosphate  (cytosol)
   Genes: HMPREF1069_RS01625 and Bovatus_RS17280 and HMPREF1069_RS01615 and unknown genes and HMPREF1069_RS01600

11. Thiamin Pyrophosphokinase (Ec 2.7.6.2)
   ATP + Thiamin => AMP + H+ + Thiamine diphosphate  (cytosol)
   Genes: HMPREF1069_RS29130

12. thiaminase, EC 3.5.99.2
   H2O + Thiamin => 4-Amino-5-hydroxymethyl-2-methylpyrimidine + 4-Methyl-5-(2-hydroxyethyl)-thiazole + H+  (cytosol)
   Genes: Bovatus_RS00675 or HMPREF1069_RS21255 or WP_004322274.1 or HMPREF1069_RS07965 or HMPREF1069_RS14115 or nagB

Genes: HMPREF1069_RS01610, 997885.3.334_16.peg, 997885.3.335.peg, HMPREF1069_RS02665, 997885.3.548_18.peg, HMPREF1069_RS01625, Bovatus_RS17280, HMPREF1069_RS01615, HMPREF1069_RS01600, HMPREF1069_RS29130, Bovatus_RS00675, HMPREF1069_RS21255, WP_004322274.1, HMPREF1069_RS07965, HMPREF1069_RS14115, nagB, HMPREF1069_RS31195, HMPREF1069_RS01620, 997885.3.336_5.peg

Subsystem: Thiamine metabolism